Tryptophan metabolism in an organism or community that the file does not name
Subsystem of bin53.mdl (vicru93/Community-scale-metabolic-modelling-in-AD), a genome-scale metabolic model of an organism or community that the file does not name. It holds 4 reactions and 2 genes.
The model file names no subsystems; reactions are grouped by the subsystem or pathway that their identifiers have in BiGG, VMH, KEGG or MetaCyc, so a group may be only a fragment of its pathway.

1. 5-Hydroxykynurenamine decarboxy-lyase (rxn03360_c0), EC 4.1.1.28
   CO2 + 5-Hydroxykynurenamine ⇌ H+ + 5-Hydroxykynurenine  (cytosol)
   Genes: bin53.fa_assembly.RAST.CDS.781 and bin53.fa_assembly.RAST.CDS.1261

2. L-Tryptophan decarboxy-lyase (rxn00484_c0), EC 4.1.1.28, 4.1.1.105
   L-Tryptophan + H+ → CO2 + Tryptamine  (cytosol)
   Genes: bin53.fa_assembly.RAST.CDS.781 and bin53.fa_assembly.RAST.CDS.1261

3. 5-Hydroxy-L-tryptophan decarboxy-lyase (rxn01948_c0), EC 4.1.1.28
   H+ + 5-Hydroxy-L-tryptophan → CO2 + Serotonin  (cytosol)
   Genes: bin53.fa_assembly.RAST.CDS.781 and bin53.fa_assembly.RAST.CDS.1261

4. rxn02989 (rxn02989_c0)
   2-Amino-3-carboxymuconate semialdehyde → H2O + Quinolinate  (cytosol)

Genes: bin53.fa_assembly.RAST.CDS.781, bin53.fa_assembly.RAST.CDS.1261